map00052 in an organism or community that the file does not name
Subsystem of Bacteria_sp_5 (MetabioinfomicsLab/Sanguineti_2025_code), a genome-scale metabolic model of an organism or community that the file does not name. It holds 27 reactions and 9 genes.

1. UTP:alpha-D-glucose-1-phosphate uridylyltransferase (rxn00213_c0), EC 2.7.7.9
   UTP + Glucose-1-phosphate ⇌ PPi + UDP-glucose  (cytosol)
   Genes: mca_mca_bin_89263_contig_29562_713_9

2. UDPglucose 4-epimerase (rxn00214_c0), EC 5.1.3.2
   UDP-glucose ⇌ UDP-galactose  (cytosol)
   Genes: mca_mca_bin_89263_contig_172886_333_1256 or mca_mca_bin_89263_contig_21065_754_2

3. UDP-N-acetyl-D-glucosamine 4-epimerase (rxn00295_c0), EC 5.1.3.2
   UDP-N-acetylglucosamine ⇌ UDP-N-acetyl-D-galactosamine  (cytosol)
   Genes: mca_mca_bin_89263_contig_172886_333_1256 or mca_mca_bin_89263_contig_21065_754_2

4. ATP:D-fructose-6-phosphate 1-phosphotransferase (rxn00545_c0), EC 2.7.1.11
   ATP + D-fructose-6-phosphate → H+ + ADP + D-fructose-1,6-bisphosphate  (cytosol)
   Genes: mca_mca_bin_89263_contig_21602_49_1221

5. CTP:D-fructose-6-phosphate 1-phosphotransferase (rxn00554_c0), EC 2.7.1.11
   CTP + D-fructose-6-phosphate → H+ + D-fructose-1,6-bisphosphate + CDP  (cytosol)
   Genes: mca_mca_bin_89263_contig_21602_49_1221

6. UTP:D-fructose-6-phosphate 1-phosphotransferase (rxn00556_c0), EC 2.7.1.11
   UTP + D-fructose-6-phosphate → H+ + UDP + D-fructose-1,6-bisphosphate  (cytosol)
   Genes: mca_mca_bin_89263_contig_21602_49_1221

7. ITP:D-fructose-6-phosphate 1-phosphotransferase (rxn00557_c0), EC 2.7.1.11
   D-fructose-6-phosphate + ITP → H+ + D-fructose-1,6-bisphosphate + IDP  (cytosol)
   Genes: mca_mca_bin_89263_contig_21602_49_1221

8. alpha-D-Glucose 1-phosphate 1,6-phosphomutase (rxn00704_c0), EC 5.4.2.2, 2.7.5.1
   Glucose-1-phosphate ⇌ D-glucose-6-phosphate  (cytosol)
   Genes: mca_mca_bin_89263_contig_149586_1728_2855

9. D-Ribose 1,5-phosphomutase (rxn00778_c0), EC 5.4.2.2, 2.7.5.1
   Ribose 1-phosphate ⇌ ribose-5-phosphate  (cytosol)
   Genes: mca_mca_bin_89263_contig_149586_1728_2855

10. 2-dehydro-3-deoxy-D-galactonate-6-phosphate D-glyceraldehyde-3-phosphate-lyase (pyruvate-forming) (rxn00783_c0), EC 4.1.2.14
   2-Dehydro-3-deoxy-D-galactonate 6-phosphate ⇌ Pyruvate + Glyceraldehyde3-phosphate  (cytosol)
   Genes: mca_mca_bin_89263_contig_114312_2_949 or mca_mca_bin_89263_contig_116755_739_1896

11. ATP:Sedoheptulose 7-phosphate 1-phosphotransferase (rxn01343_c0), EC 2.7.1.11
   ATP + Sedoheptulose7-phosphate → H+ + ADP + Sedoheptulose 1,7-bisphosphate  (cytosol)
   Genes: mca_mca_bin_89263_contig_21602_49_1221

12. CTP:Sedoheptulose 7-phosphate 1-phosphotransferase (rxn01346_c0), EC 2.7.1.11
   CTP + Sedoheptulose7-phosphate → H+ + CDP + Sedoheptulose 1,7-bisphosphate  (cytosol)
   Genes: mca_mca_bin_89263_contig_21602_49_1221

13. UTP:Sedoheptulose 7-phosphate 1-phosphotransferase (rxn01347_c0), EC 2.7.1.11
   UTP + Sedoheptulose7-phosphate → H+ + UDP + Sedoheptulose 1,7-bisphosphate  (cytosol)
   Genes: mca_mca_bin_89263_contig_21602_49_1221

14. ITP:Sedoheptulose 7-phosphate 1-phosphotransferase (rxn01348_c0), EC 2.7.1.11
   ITP + Sedoheptulose7-phosphate → H+ + IDP + Sedoheptulose 1,7-bisphosphate  (cytosol)
   Genes: mca_mca_bin_89263_contig_21602_49_1221

15. dTDPglucose 4-epimerase (rxn02138_c0), EC 5.1.3.2
   dTDPglucose ⇌ dTDP-galactose  (cytosol)
   Genes: mca_mca_bin_89263_contig_172886_333_1256 or mca_mca_bin_89263_contig_21065_754_2

16. D-Galactonate hydro-lyase (rxn02173_c0), EC 4.2.1.6
   D-Galactonate → H2O + 2-Dehydro-3-deoxy-D-galactonate  (cytosol)
   Genes: mca_mca_bin_89263_contig_116755_868_1968 or mca_mca_bin_89263_contig_23776_3010_1793

17. ATP:D-tagatose-6-phosphate 1-phosphotransferase (rxn02314_c0), EC 2.7.1.11
   ATP + D-Tagatose 6-phosphate → H+ + ADP + D-Tagatose 1,6-biphosphate  (cytosol)
   Genes: mca_mca_bin_89263_contig_21602_49_1221

18. CTP:D-Tagatose 6-phosphate 1-phosphotransferase (rxn02315_c0), EC 2.7.1.11
   CTP + D-Tagatose 6-phosphate → H+ + CDP + D-Tagatose 1,6-biphosphate  (cytosol)
   Genes: mca_mca_bin_89263_contig_21602_49_1221

19. UTP:D-Tagatose 6-phosphate 1-phosphotransferase (rxn02316_c0), EC 2.7.1.11
   UTP + D-Tagatose 6-phosphate → H+ + UDP + D-Tagatose 1,6-biphosphate  (cytosol)
   Genes: mca_mca_bin_89263_contig_21602_49_1221

20. ITP:D-Tagatose 6-phosphate 1-phosphotransferase (rxn02317_c0), EC 2.7.1.11
   ITP + D-Tagatose 6-phosphate → H+ + IDP + D-Tagatose 1,6-biphosphate  (cytosol)
   Genes: mca_mca_bin_89263_contig_21602_49_1221

21. alpha-D-Hexose 1-phosphate 1,6-phosphomutase (rxn02379_c0), EC 5.4.2.2, 2.7.5.1
   alpha-D-Hexose 1-phosphate ⇌ alpha-D-Hexose 6-phosphate  (cytosol)
   Genes: mca_mca_bin_89263_contig_149586_1728_2855

22. alpha-D-glucose 1,6-phosphomutase (rxn12204_c0), EC 5.4.2.2, 2.7.5.1
   Glucose-1-phosphate ⇌ beta-D-Glucose 6-phosphate  (cytosol)
   Genes: mca_mca_bin_89263_contig_149586_1728_2855

23. CTP:D-fructose-6-phosphate 1-phosphotransferase (rxn15063_c0), EC 2.7.1.11
   CTP + 6-O-phosphonato-beta-D-fructofuranose → H+ + CDP + 1,6-di-O-phosphonato-beta-D-fructofuranose  (cytosol)
   Genes: mca_mca_bin_89263_contig_21602_49_1221

24. UTP:D-fructose-6-phosphate 1-phosphotransferase (rxn15065_c0), EC 2.7.1.11
   UTP + 6-O-phosphonato-beta-D-fructofuranose → H+ + UDP + 1,6-di-O-phosphonato-beta-D-fructofuranose  (cytosol)
   Genes: mca_mca_bin_89263_contig_21602_49_1221

25. ITP:D-fructose-6-phosphate 1-phosphotransferase (rxn15066_c0), EC 2.7.1.11
   ITP + 6-O-phosphonato-beta-D-fructofuranose → H+ + IDP + 1,6-di-O-phosphonato-beta-D-fructofuranose  (cytosol)
   Genes: mca_mca_bin_89263_contig_21602_49_1221

26. D-Ribose 1,5-phosphomutase (rxn15115_c0), EC 5.4.2.2, 2.7.5.1
   Ribose 1-phosphate ⇌ alpha-D-Ribose 5-phosphate  (cytosol)
   Genes: mca_mca_bin_89263_contig_149586_1728_2855

27. ATP:D-fructose-6-phosphate 1-phosphotransferase (rxn15493_c0), EC 2.7.1.11
   ATP + 6-O-phosphonato-beta-D-fructofuranose → H+ + ADP + 1,6-di-O-phosphonato-beta-D-fructofuranose  (cytosol)
   Genes: mca_mca_bin_89263_contig_21602_49_1221